AGORA 1.03 Clostridium tyrobutyricum DSM 2637 = ATCC 25755 = JCM 11008: Glycerophospholipid metabolism
Organism: Clostridium tyrobutyricum DSM 2637 = ATCC 25755 = JCM 11008
137 reactions and 28 genes.

1. 14-methyl-hexa-decanoyl-ACP[acyl-carrier-protein] transferase (AIHPDCOATA)
   14-methyl-hexa-decanoyl-ACP + Coenzyme A <-> acyl carrier protein + fa12coa,Anteiso-C17:0 CoA Anteisoheptadecanoyl-CoA  (cytosol)
   Genes: g.207086.CDS.2726

2. 2-methylbutanoyl-CoA[acyl-carrier-protein] transferase (2MBCOATA)
   2-methylbutanoyl-CoA(4-) + acyl carrier protein <-> 2-methylbutanoyl-ACP,2-methylbutyryl-ACP + Coenzyme A  (cytosol)
   Genes: g.207086.CDS.2726

3. 12-methyl-tetra-decanoyl-ACP[acyl-carrier-protein] transferase (AIPDCOATA)
   12-methyl-tetra-decanoyl-ACP + Coenzyme A <-> acyl carrier protein + fa4coa,Anteiso-C15:0 CoA Anteisopentadecanoyl-CoA  (cytosol)
   Genes: g.207086.CDS.2726

4. 2-methylpropionyl-CoA[acyl-carrier-protein] transferase (IBCOATA)
   acyl carrier protein + isobutyryl-CoA(4-) <-> 2-methylpropionyl-ACP,isobutyryl-ACP + Coenzyme A  (cytosol)
   Genes: g.207086.CDS.2726

5. 14-methyl-pentadecanoyl-ACP[acyl-carrier-protein] transferase (IHDCOATA)
   14-methyl-pentadecanoyl-ACP + Coenzyme A <-> acyl carrier protein + fa6coa,Iso-C16:0 CoA Isohexadecanoyl-CoA  (cytosol)
   Genes: g.207086.CDS.2726

6. 15-methyl-hexa-decanoyl-ACP[acyl-carrier-protein] transferase (IHPDCOATA)
   15-methyl-hexa-decanoyl-ACP + Coenzyme A <-> acyl carrier protein + fa11coa, Iso-C17:0 CoA Isoheptadecanoyl-CoA  (cytosol)
   Genes: g.207086.CDS.2726

7. 13-methyl-tetra-decanoyl-ACP[acyl-carrier-protein] transferase (IPDCOATA)
   13-methyl-tetra-decanoyl-ACP + Coenzyme A <-> acyl carrier protein + fa3coa,Iso-C15:0 CoA Isopentadecanoyl-CoA  (cytosol)
   Genes: g.207086.CDS.2726

8. 12-methyl-tridecanoyl-ACP[acyl-carrier-protein] transferase (ITDCOATA)
   12-methyl-tridecanoyl-ACP + Coenzyme A <-> acyl carrier protein + fa1coa,Iso-C14:0 CoA Isotetradecanoyl-CoA  (cytosol)
   Genes: g.207086.CDS.2726

9. 3-methylbutanoyl-CoA[acyl-carrier-protein] transferase (IVCOATA)
   acyl carrier protein + Isovaleryl-CoA <-> 3-methylbutanoyl-ACP,isovaleryl-ACP + Coenzyme A  (cytosol)
   Genes: g.207086.CDS.2726

10. hexadecanoyl-ACP[acyl-carrier-protein] transferase (PMTCOATA)
   Coenzyme A + Palmitoyl-ACP (n-C16:0ACP) <-> acyl carrier protein + Palmitoyl-CoA (n-C16:0CoA)  (cytosol)
   Genes: g.207086.CDS.2726

11. stearyl-ACP[acyl-carrier-protein] transferase (STCOATA)
   Coenzyme A + Octadecanoyl-ACP (n-C18:0ACP) <-> acyl carrier protein + Stearoyl-CoA (n-C18:0CoA)  (cytosol)
   Genes: g.207086.CDS.2726

12. tetradecanoyl-ACP[acyl-carrier-protein] transferase (TDCOATA)
   Coenzyme A + Myristoyl-ACP (n-C14:0ACP) <-> acyl carrier protein + Tetradecanoyl-CoA (n-C14:0CoA)  (cytosol)
   Genes: g.207086.CDS.2726

13. myristoyl-1-acylglycerol-3-phosphate O-acyltransferase (ACOAAGPAT140)
   1-tetradecanoyl-sn-glycerol 3-phosphate + Tetradecanoyl-CoA (n-C14:0CoA) -> Coenzyme A + 1,2-ditetradecanoyl-sn-glycerol 3-phosphate  (cytosol)
   Genes: g.207086.CDS.2100 or g.207086.CDS.140

14. CDP-diacylglycerol synthetase (n-C14:0) (DASYN140), EC 2.7.7.41
   CTP + proton + 1,2-ditetradecanoyl-sn-glycerol 3-phosphate -> CDP-1,2-ditetradecanoylglycerol + Diphosphate  (cytosol)
   Genes: g.207086.CDS.631

15. Phosphatidylglycerol synthase (n-C14:0) (PGSA140)
   CDP-1,2-ditetradecanoylglycerol + Glycerol 3-phosphate -> CMP + proton + Phosphatidylglycerophosphate (ditetradecanoyl, n-C14:0)  (cytosol)
   Genes: g.207086.CDS.855

16. Phosphatidylserine syntase (n-C14:0) (PSSA140)
   CDP-1,2-ditetradecanoylglycerol + L-serine -> CMP + proton + phosphatidylserine (ditetradecanoyl, n-C14:0)  (cytosol)
   Genes: g.207086.CDS.291

17. Phosphatidylserine decarboxylase (n-C14:0) (PSD140)
   proton + phosphatidylserine (ditetradecanoyl, n-C14:0) -> carbon dioxide + phosphatidylethanolamine (ditetradecanoyl, n-C14:0)  (cytosol)
   Genes: g.207086.CDS.2797

18. stearoyl-1-acylglycerol-3-phosphate O-acyltransferase (ACOAAGPAT180)
   1-octadecanoyl-sn-glycerol 3-phosphate + Stearoyl-CoA (n-C18:0CoA) -> Coenzyme A + 1,2-dioctadecanoyl-sn-glycerol 3-phosphate  (cytosol)
   Genes: g.207086.CDS.140 or g.207086.CDS.2100

19. CDP-diacylglycerol synthetase (n-C18:0) (DASYN180), EC 2.7.7.41
   CTP + proton + 1,2-dioctadecanoyl-sn-glycerol 3-phosphate -> CDP-1,2-dioctadecanoylglycerol + Diphosphate  (cytosol)
   Genes: g.207086.CDS.631

20. Phosphatidylglycerol synthase (n-C18:0) (PGSA180), EC 2.7.8.5
   CDP-1,2-dioctadecanoylglycerol + Glycerol 3-phosphate -> CMP + proton + Phosphatidylglycerophosphate (dioctadecanoyl, n-C18:0)  (cytosol)
   Genes: g.207086.CDS.855

21. phosphatidylglycerol phosphate phosphatase (n-C18:0) (PGPP180), EC 3.1.3.27
   Water + Phosphatidylglycerophosphate (dioctadecanoyl, n-C18:0) -> Phosphatidylglycerol (dioctadecanoyl, n-C18:0) + hydrogenphosphate  (cytosol)
   Genes: unknown gene

22. stearoyl-cardiolipin synthase (CLPNS180)
   2 Phosphatidylglycerol (dioctadecanoyl, n-C18:0) <-> cardiolipin (tetraoctadecanoyl, n-C18:0) + Glycerol  (cytosol)
   Genes: g.207086.CDS.2137 or g.207086.CDS.2636

23. myristoyl-cardiolipin synthase (CLPNS140)
   2 Phosphatidylglycerol (ditetradecanoyl, n-C14:0) <-> cardiolipin (tetratetradecanoyl, n-C14:0) + Glycerol  (cytosol)
   Genes: g.207086.CDS.2137 or g.207086.CDS.2636

24. palmitoyl-cardiolipin synthase (CLPNS160)
   2 Phosphatidylglycerol (dihexadecanoyl, n-C16:0) <-> cardiolipin (tetrahexadecanoyl, n-C16:0) + Glycerol  (cytosol)
   Genes: g.207086.CDS.2137 or g.207086.CDS.2636

25. anteisopentadecanoyl-cardiolipin synthase (CLPNSAI15)
   2 Phosphatidylglycerol (12-methyl-tetradecanoyl, anteiso-C15) <-> cardiolipin (12-methyl-tetradecanoyl, anteiso-C15) + Glycerol  (cytosol)
   Genes: g.207086.CDS.2636 or g.207086.CDS.2137

26. anteisoheptadecanoyl-cardiolipin synthase (CLPNSAI17)
   2 Phosphatidylglycerol (14-methyl-hexadecanoyl, anteiso-C17) <-> cardiolipin (14-methyl-hexadecanoyl, anteiso-C17) + Glycerol  (cytosol)
   Genes: g.207086.CDS.2636 or g.207086.CDS.2137

27. isotetradecanoyl-cardiolipin synthase (CLPNSI14)
   2 Phosphatidylglycerol (12-methyltridecanoyl, iso-C14) <-> cardiolipin (12-methyl-tridecanoyl, iso-C14) + Glycerol  (cytosol)
   Genes: g.207086.CDS.2636 or g.207086.CDS.2137

28. isopentadecanoyl-cardiolipin synthase (CLPNSI15)
   2 Phosphatidylglycerol (13-methyltetradecanoyl, iso-C15) <-> cardiolipin (13-methyl-tetradecanoyl, iso-C15) + Glycerol  (cytosol)
   Genes: g.207086.CDS.2636 or g.207086.CDS.2137

29. isohexadecanoyl-cardiolipin synthase (CLPNSI16)
   2 Phosphatidylglycerol (14-methylpentadecanoyl, iso-C16) <-> cardiolipin (14-methyl-pentadecanoyl, iso-C16) + Glycerol  (cytosol)
   Genes: g.207086.CDS.2137 or g.207086.CDS.2636

30. isoheptadecanoyl-cardiolipin synthase (CLPNSI17)
   2 Phosphatidylglycerol (15-methyl-hexadecanoyl, iso-C17) <-> cardiolipin (15-methyl-hexadecanoyl, iso-C17) + Glycerol  (cytosol)
   Genes: g.207086.CDS.2636 or g.207086.CDS.2137

31. Glycerol dehydrogenase (GLYCDx), EC 1.1.1.6
   Glycerol + Nicotinamide adenine dinucleotide -> glycerone + proton + Nicotinamide adenine dinucleotide - reduced  (cytosol)
   Genes: (g.207086.CDS.2944 or g.207086.CDS.572 or g.207086.CDS.587) or (g.207086.CDS.572 or g.207086.CDS.2944 or g.207086.CDS.587)

32. Glycerol Kinase (GLYK), EC 2.7.1.30
   ATP + Glycerol -> ADP + Glycerol 3-phosphate + proton  (cytosol)
   Genes: g.207086.CDS.1641

33. glycerol-3-phosphate acyltransferase (C12:0) (G3PAT120), EC 2.3.1.15
   Dodecanoyl-ACP (n-C12:0ACP) + Glycerol 3-phosphate -> 1-acyl-sn-glycerol 3-phosphate(2-) + acyl carrier protein  (cytosol)
   Genes: g.207086.CDS.109 and unknown gene

34. 1-tetradecanoyl-sn-glycerol 3-phosphate O-acyltransferase (n-C12:0) (AGPAT120), EC 2.3.1.51
   1-acyl-sn-glycerol 3-phosphate(2-) + Dodecanoyl-ACP (n-C12:0ACP) -> acyl carrier protein + 1,2-didodecanoyl-sn-glycerol 3-phosphate  (cytosol)
   Genes: g.207086.CDS.2100 or g.207086.CDS.140

35. CDP-diacylglycerol synthetase (n-C12:0) (DASYN120), EC 2.7.7.41
   CTP + proton + 1,2-didodecanoyl-sn-glycerol 3-phosphate -> CDP-1,2-didodecanoylglycerol + Diphosphate  (cytosol)
   Genes: g.207086.CDS.631

36. Phosphatidylglycerol synthase (n-C12:0) (PGSA120), EC 2.7.8.5
   CDP-1,2-didodecanoylglycerol + Glycerol 3-phosphate -> CMP + proton + Phosphatidylglycerophosphate (didodecanoyl, n-C12:0)  (cytosol)
   Genes: g.207086.CDS.855

37. Phosphatidylserine syntase (n-C12:0) (PSSA120), EC 2.7.8.8
   CDP-1,2-didodecanoylglycerol + L-serine -> CMP + proton + phosphatidylserine (didodecanoyl, n-C12:0)  (cytosol)
   Genes: g.207086.CDS.291

38. Phosphatidylserine decarboxylase (n-C12:0) (PSD120), EC 4.1.1.65
   proton + phosphatidylserine (didodecanoyl, n-C12:0) -> carbon dioxide + phosphatidylethanolamine (didodecanoyl, n-C12:0)  (cytosol)
   Genes: g.207086.CDS.2797

39. glycerol-3-phosphate acyltransferase (C14:0) (G3PAT140), EC 2.3.1.15
   Glycerol 3-phosphate + Myristoyl-ACP (n-C14:0ACP) -> 1-tetradecanoyl-sn-glycerol 3-phosphate + acyl carrier protein  (cytosol)
   Genes: g.207086.CDS.109 and unknown gene

40. 1-tetradecanoyl-sn-glycerol 3-phosphate O-acyltransferase (n-C14:0) (AGPAT140), EC 2.3.1.51
   1-tetradecanoyl-sn-glycerol 3-phosphate + Myristoyl-ACP (n-C14:0ACP) -> acyl carrier protein + 1,2-ditetradecanoyl-sn-glycerol 3-phosphate  (cytosol)
   Genes: g.207086.CDS.140 or g.207086.CDS.2100

41. glycerol-3-phosphate acyltransferase (C14:1) (G3PAT141), EC 2.3.1.15
   Glycerol 3-phosphate + cis-tetradec-7-enoyl-[acyl-carrier protein] (n-C14:1) -> 1-tetradec-7-enoyl-sn-glycerol 3-phosphate + acyl carrier protein  (cytosol)
   Genes: unknown gene and g.207086.CDS.109

42. 1-tetradec-7-enoyl-sn-glycerol 3-phosphate O-acyltransferase (n-C14:1) (AGPAT141), EC 2.3.1.51
   1-tetradec-7-enoyl-sn-glycerol 3-phosphate + cis-tetradec-7-enoyl-[acyl-carrier protein] (n-C14:1) -> acyl carrier protein + 1,2-ditetradec-7-enoyl-sn-glycerol 3-phosphate  (cytosol)
   Genes: g.207086.CDS.2100 or g.207086.CDS.140

43. CDP-diacylglycerol synthetase (n-C14:1) (DASYN141), EC 2.7.7.41
   CTP + proton + 1,2-ditetradec-7-enoyl-sn-glycerol 3-phosphate -> CDP-1,2-ditetradec-7-enoylglycerol + Diphosphate  (cytosol)
   Genes: g.207086.CDS.631

44. Phosphatidylglycerol synthase (n-C14:1) (PGSA141)
   CDP-1,2-ditetradec-7-enoylglycerol + Glycerol 3-phosphate -> CMP + proton + Phosphatidylglycerophosphate (ditetradec-7-enoyl, n-C14:1)  (cytosol)
   Genes: g.207086.CDS.855

45. Phosphatidylserine syntase (n-C14:1) (PSSA141)
   CDP-1,2-ditetradec-7-enoylglycerol + L-serine -> CMP + proton + phosphatidylserine (ditetradec-7-enoyl, n-C14:1)  (cytosol)
   Genes: g.207086.CDS.291

46. Phosphatidylserine decarboxylase (n-C14:1) (PSD141)
   proton + phosphatidylserine (ditetradec-7-enoyl, n-C14:1) -> carbon dioxide + phosphatidylethanolamine (ditetradec-7-enoyl, n-C14:1)  (cytosol)
   Genes: g.207086.CDS.2797

47. glycerol-3-phosphate acyltransferase (C16:0) (G3PAT160), EC 2.3.1.15
   Glycerol 3-phosphate + Palmitoyl-ACP (n-C16:0ACP) -> 1-hexadecanoyl-sn-glycerol 3-phosphate + acyl carrier protein  (cytosol)
   Genes: g.207086.CDS.109 and unknown gene

48. palmitoyl-1-acylglycerol-3-phosphate O-acyltransferase (ACOAAGPAT160)
   1-hexadecanoyl-sn-glycerol 3-phosphate + Palmitoyl-CoA (n-C16:0CoA) -> Coenzyme A + 1,2-dihexadecanoyl-sn-glycerol 3-phosphate  (cytosol)
   Genes: g.207086.CDS.140 or g.207086.CDS.2100

49. CDP-diacylglycerol synthetase (n-C16:0) (DASYN160), EC 2.7.7.41
   CTP + proton + 1,2-dihexadecanoyl-sn-glycerol 3-phosphate -> CDP-1,2-dihexadecanoylglycerol + Diphosphate  (cytosol)
   Genes: g.207086.CDS.631

50. Phosphatidylglycerol synthase (n-C16:0) (PGSA160), EC 2.7.8.5
   CDP-1,2-dihexadecanoylglycerol + Glycerol 3-phosphate -> CMP + proton + Phosphatidylglycerophosphate (dihexadecanoyl, n-C16:0)  (cytosol)
   Genes: g.207086.CDS.855

51. Phosphatidylserine syntase (n-C16:0) (PSSA160), EC 2.7.8.8
   CDP-1,2-dihexadecanoylglycerol + L-serine -> CMP + proton + phosphatidylserine (dihexadecanoyl, n-C16:0)  (cytosol)
   Genes: g.207086.CDS.291

52. Phosphatidylserine decarboxylase (n-C16:0) (PSD160), EC 4.1.1.65
   proton + phosphatidylserine (dihexadecanoyl, n-C16:0) -> carbon dioxide + phosphatidylethanolamine (dihexadecanoyl, n-C16:0)  (cytosol)
   Genes: g.207086.CDS.2797

53. 1-hexadecanoyl-sn-glycerol 3-phosphate O-acyltransferase (n-C16:0) (AGPAT160), EC 2.3.1.51
   1-hexadecanoyl-sn-glycerol 3-phosphate + Palmitoyl-ACP (n-C16:0ACP) -> acyl carrier protein + 1,2-dihexadecanoyl-sn-glycerol 3-phosphate  (cytosol)
   Genes: g.207086.CDS.140 or g.207086.CDS.2100

54. glycerol-3-phosphate acyltransferase (C16:1) (G3PAT161), EC 2.3.1.15
   Glycerol 3-phosphate + cis-hexadec-9-enoyl-[acyl-carrier protein] (n-C16:1) -> 1-hexadec-9-enoyl-sn-glycerol 3-phosphate + acyl carrier protein  (cytosol)
   Genes: g.207086.CDS.109 and unknown gene

55. 1-hexadec-7-enoyl-sn-glycerol 3-phosphate O-acyltransferase (n-C16:1) (AGPAT161), EC 2.3.1.51
   1-hexadec-9-enoyl-sn-glycerol 3-phosphate + cis-hexadec-9-enoyl-[acyl-carrier protein] (n-C16:1) -> acyl carrier protein + 1,2-dihexadec-9-enoyl-sn-glycerol 3-phosphate  (cytosol)
   Genes: g.207086.CDS.2100 or g.207086.CDS.140

56. CDP-diacylglycerol synthetase (n-C16:1) (DASYN161), EC 2.7.7.41
   CTP + proton + 1,2-dihexadec-9-enoyl-sn-glycerol 3-phosphate -> CDP-1,2-dihexadec-9-enoylglycerol + Diphosphate  (cytosol)
   Genes: g.207086.CDS.631

57. Phosphatidylglycerol synthase (n-C16:1) (PGSA161), EC 2.7.8.5
   CDP-1,2-dihexadec-9-enoylglycerol + Glycerol 3-phosphate -> CMP + proton + Phosphatidylglycerophosphate (dihexadec-9-enoyl, n-C16:1)  (cytosol)
   Genes: g.207086.CDS.855

58. Phosphatidylserine syntase (n-C16:1) (PSSA161), EC 2.7.8.8
   CDP-1,2-dihexadec-9-enoylglycerol + L-serine -> CMP + proton + phosphatidylserine (dihexadec-9-enoyl, n-C16:1)  (cytosol)
   Genes: g.207086.CDS.291

59. Phosphatidylserine decarboxylase (n-C16:1) (PSD161), EC 4.1.1.65
   proton + phosphatidylserine (dihexadec-9-enoyl, n-C16:1) -> carbon dioxide + phosphatidylethanolamine (dihexadec-9enoyl, n-C16:1)  (cytosol)
   Genes: g.207086.CDS.2797

60. glycerol-3-phosphate acyltransferase (C18:0) (G3PAT180), EC 2.3.1.15
   Glycerol 3-phosphate + Octadecanoyl-ACP (n-C18:0ACP) -> 1-octadecanoyl-sn-glycerol 3-phosphate + acyl carrier protein  (cytosol)
   Genes: g.207086.CDS.109 and unknown gene

61. 1-octadecanoyl-sn-glycerol 3-phosphate O-acyltransferase (n-C18:0) (AGPAT180), EC 2.3.1.51
   1-octadecanoyl-sn-glycerol 3-phosphate + Octadecanoyl-ACP (n-C18:0ACP) -> acyl carrier protein + 1,2-dioctadecanoyl-sn-glycerol 3-phosphate  (cytosol)
   Genes: g.207086.CDS.2100 or g.207086.CDS.140

62. Phosphatidate phosphatase (n-C18:0) (PAPA180)
   Water + 1,2-dioctadecanoyl-sn-glycerol 3-phosphate -> 1,2-Diacyl-sn-glycerol (dioctadecanoyl, n-C18:0) + hydrogenphosphate  (cytosol)

63. diacylglycerol kinase (n-C18:0) (DAGK180)
   1,2-Diacyl-sn-glycerol (dioctadecanoyl, n-C18:0) + ATP -> ADP + proton + 1,2-dioctadecanoyl-sn-glycerol 3-phosphate  (cytosol)
   Genes: g.207086.CDS.636

64. glycerol-3-phosphate acyltransferase (C18:1) (G3PAT181), EC 2.3.1.15
   Glycerol 3-phosphate + cis-octadec-11-enoyl-[acyl-carrier protein] (n-C18:1) -> 1-octadec-11-enoyl-sn-glycerol 3-phosphate + acyl carrier protein  (cytosol)
   Genes: unknown gene and g.207086.CDS.109

65. 1-octadec-7-enoyl-sn-glycerol 3-phosphate O-acyltransferase (n-C18:1) (AGPAT181), EC 2.3.1.51
   1-octadec-11-enoyl-sn-glycerol 3-phosphate + cis-octadec-11-enoyl-[acyl-carrier protein] (n-C18:1) -> acyl carrier protein + 1,2-dioctadec-11-enoyl-sn-glycerol 3-phosphate  (cytosol)
   Genes: g.207086.CDS.140 or g.207086.CDS.2100

66. CDP-diacylglycerol synthetase (n-C18:1) (DASYN181), EC 2.7.7.41
   CTP + proton + 1,2-dioctadec-11-enoyl-sn-glycerol 3-phosphate -> CDP-1,2-dioctadec-11-enoylglycerol + Diphosphate  (cytosol)
   Genes: g.207086.CDS.631

67. Phosphatidylglycerol synthase (n-C18:1) (PGSA181), EC 2.7.8.5
   CDP-1,2-dioctadec-11-enoylglycerol + Glycerol 3-phosphate -> CMP + proton + Phosphatidylglycerophosphate (dioctadec-11-enoyl, n-C18:1)  (cytosol)
   Genes: g.207086.CDS.855

68. Phosphatidylserine syntase (n-C18:1) (PSSA181), EC 2.7.8.8
   CDP-1,2-dioctadec-11-enoylglycerol + L-serine -> CMP + proton + phosphatidylserine (dioctadec-11-enoyl, n-C18:1)  (cytosol)
   Genes: g.207086.CDS.291

69. Phosphatidylserine decarboxylase (n-C18:1) (PSD181), EC 4.1.1.65
   proton + phosphatidylserine (dioctadec-11-enoyl, n-C18:1) -> carbon dioxide + phosphatidylethanolamine (dioctadec-11-enoyl, n-C18:1)  (cytosol)
   Genes: g.207086.CDS.2797

70. anteisopentadecanoyl-glycerol-3-phosphate O-acyltransferase (G3PATAI15)
   fa4coa,Anteiso-C15:0 CoA Anteisopentadecanoyl-CoA + Glycerol 3-phosphate + proton -> 1-anteisopentadecanoyl-sn-glycerol 3-phosphate (12-methyl-tetradecanoyl, anteiso-C15) + Coenzyme A  (cytosol)
   Genes: unknown gene and g.207086.CDS.109

71. anteisopentadecanoyl-1-acylglycerol-3-phosphate O-acyltransferase (ACOAAGPATAI15)
   1-anteisopentadecanoyl-sn-glycerol 3-phosphate (12-methyl-tetradecanoyl, anteiso-C15) + fa4coa,Anteiso-C15:0 CoA Anteisopentadecanoyl-CoA -> Coenzyme A + proton + 1,2-dianteisopentadecanoyl-sn-glycerol 3-phosphate (12-methyl-tetradecanoyl, anteiso-C15)  (cytosol)
   Genes: g.207086.CDS.140 or g.207086.CDS.2100

72. anteisopentadecanoyl-phosphatidate cytidylyltransferase (DASYNAI15)
   CTP + proton + 1,2-dianteisopentadecanoyl-sn-glycerol 3-phosphate (12-methyl-tetradecanoyl, anteiso-C15) -> CDP-1,2-dianteisopentadecanoylglycerol (12-methyl-tetradecanoyl, anteiso-C15) + Diphosphate  (cytosol)
   Genes: g.207086.CDS.631

73. anteisopentadecanoyl-CDPdiacylglycerolsn-glycerol-3-phosphate 3-phosphatidyltransferase (PGSAAI15)
   CDP-1,2-dianteisopentadecanoylglycerol (12-methyl-tetradecanoyl, anteiso-C15) + Glycerol 3-phosphate -> CMP + proton + Phosphatidylglycerophosphate (12-methyl-tetradecanoyl, anteiso-C15)  (cytosol)
   Genes: g.207086.CDS.855

74. anteisopentadecanoyl-CDPdiacylglycerol-serine O-phosphatidyltransferase (PSSAAI15)
   CDP-1,2-dianteisopentadecanoylglycerol (12-methyl-tetradecanoyl, anteiso-C15) + L-serine -> CMP + proton + Phosphatidylserine (12-methyl-tetradecanoyl, anteiso-C15)  (cytosol)
   Genes: g.207086.CDS.291

75. anteisopentadecanoyl-phosphatidylserine decarboxylase (PSDAI15)
   proton + Phosphatidylserine (12-methyl-tetradecanoyl, anteiso-C15) -> carbon dioxide + Phosphatidylethanolamine (12-methyl-tetradecanoyl, anteiso-C15)  (cytosol)
   Genes: g.207086.CDS.2797

76. anteisoheptadecanoyl-glycerol-3-phosphate O-acyltransferase (G3PATAI17)
   fa12coa,Anteiso-C17:0 CoA Anteisoheptadecanoyl-CoA + Glycerol 3-phosphate -> 1-anteisoheptadecanoyl-sn-glycerol 3-phosphate (14-methyl-hexadecanoyl, anteiso-C17) + Coenzyme A  (cytosol)
   Genes: g.207086.CDS.109 and unknown gene

77. anteisoheptadecanoyl-1-acylglycerol-3-phosphate O-acyltransferase (ACOAAGPATAI17)
   1-anteisoheptadecanoyl-sn-glycerol 3-phosphate (14-methyl-hexadecanoyl, anteiso-C17) + fa12coa,Anteiso-C17:0 CoA Anteisoheptadecanoyl-CoA -> Coenzyme A + 1,2-dianteisoheptadecanoyl-sn-glycerol 3-phosphate (14-methyl-hexadecanoyl, anteiso-C17)  (cytosol)
   Genes: g.207086.CDS.140 or g.207086.CDS.2100

78. anteisoheptadecanoyl-phosphatidate cytidylyltransferase (DASYNAI17)
   CTP + proton + 1,2-dianteisoheptadecanoyl-sn-glycerol 3-phosphate (14-methyl-hexadecanoyl, anteiso-C17) -> CDP-1,2-dianteisoheptadecanoylglycerol (14-methyl-hexadecanoyl, anteiso-C17) + Diphosphate  (cytosol)
   Genes: g.207086.CDS.631

79. anteisoheptadecanoyl-CDPdiacylglycerolsn-glycerol-3-phosphate 3-phosphatidyltransferase (PGSAAI17)
   CDP-1,2-dianteisoheptadecanoylglycerol (14-methyl-hexadecanoyl, anteiso-C17) + Glycerol 3-phosphate -> CMP + proton + Phosphatidylglycerophosphate (14-methyl-hexadecanoyl, anteiso-C17)  (cytosol)
   Genes: g.207086.CDS.855

80. anteisoheptadecanoyl-Phosphatidylglycerophosphate phosphohydrolase (PGPPAI17)
   Water + Phosphatidylglycerophosphate (14-methyl-hexadecanoyl, anteiso-C17) -> Phosphatidylglycerol (14-methyl-hexadecanoyl, anteiso-C17) + hydrogenphosphate  (cytosol)
   Genes: unknown gene

81. anteisoheptadecanoyl-CDPdiacylglycerol-serine O-phosphatidyltransferase (PSSAAI17)
   CDP-1,2-dianteisoheptadecanoylglycerol (14-methyl-hexadecanoyl, anteiso-C17) + L-serine -> CMP + proton + Phosphatidylserine (14-methyl-hexadecanoyl, anteiso-C17)  (cytosol)
   Genes: g.207086.CDS.291

82. anteisoheptadecanoyl-phosphatidylserine decarboxylase (PSDAI17)
   proton + Phosphatidylserine (14-methyl-hexadecanoyl, anteiso-C17) -> carbon dioxide + Phosphatidylethanolamine (14-methyl-hexadecanoyl, anteiso-C17)  (cytosol)
   Genes: g.207086.CDS.2797

83. anteisoheptadecanoyl-phosphatidic acid phosphatase (PAAI17P)
   Water + 1,2-dianteisoheptadecanoyl-sn-glycerol 3-phosphate (14-methyl-hexadecanoyl, anteiso-C17) -> 1,2-Dianteisoheptadecanoyl-sn-glycerol + hydrogenphosphate  (cytosol)

84. anteisoheptadecanoyl-UDP-glucosyltransferase (monoglucosyl) (AIHDUDPMG)
   1,2-Dianteisoheptadecanoyl-sn-glycerol + UDPglucose <-> proton + Monoglucosyl-1,2 dianteisoheptadecanoylglycerol + UDP  (cytosol)
   Genes: g.207086.CDS.597

85. anteisoheptadecanoyl-UDP-glucosyltransferase (diglucosyl) (AIHDUPDG)
   Monoglucosyl-1,2 dianteisoheptadecanoylglycerol + UDPglucose <-> Diglucosyl-1,2 dianteisoheptadecanoylglycerol + proton + UDP  (cytosol)
   Genes: g.207086.CDS.597

86. anteisoheptadecanoyl-Diacylglycerol kinase (IAHDGK)
   1,2-Dianteisoheptadecanoyl-sn-glycerol + ATP -> ADP + proton + 1,2-dianteisoheptadecanoyl-sn-glycerol 3-phosphate (14-methyl-hexadecanoyl, anteiso-C17)  (cytosol)
   Genes: g.207086.CDS.636

87. isotetradecanoyl-glycerol-3-phosphate O-acyltransferase (G3PATI14)
   Glycerol 3-phosphate + proton + fa1coa,Iso-C14:0 CoA Isotetradecanoyl-CoA -> 1-isotetradecanoyl-sn-glycerol 3-phosphate (12-methyl-tridecanoyl, iso-C14) + Coenzyme A  (cytosol)
   Genes: unknown gene and g.207086.CDS.109

88. isotetradecanoyl-1-acylglycerol-3-phosphate O-acyltransferase (ACOAAGPATI14)
   1-isotetradecanoyl-sn-glycerol 3-phosphate (12-methyl-tridecanoyl, iso-C14) + fa1coa,Iso-C14:0 CoA Isotetradecanoyl-CoA -> Coenzyme A + proton + 1,2-diisotetradecanoyl-sn-glycerol 3-phosphate (12-methyl-tridecanoyl, iso-C14)  (cytosol)
   Genes: g.207086.CDS.140 or g.207086.CDS.2100

89. isotetradecanoyl-phosphatidate cytidylyltransferase (DASYNI14)
   CTP + proton + 1,2-diisotetradecanoyl-sn-glycerol 3-phosphate (12-methyl-tridecanoyl, iso-C14) -> CDP-1,2-diisotetradecanoylglycerol (12-methyl-tridecanoyl, iso-C14) + Diphosphate  (cytosol)
   Genes: g.207086.CDS.631

90. isotetradecanoyl-CDPdiacylglycerolsn-glycerol-3-phosphate 3-phosphatidyltransferase (PGSAI14)
   CDP-1,2-diisotetradecanoylglycerol (12-methyl-tridecanoyl, iso-C14) + Glycerol 3-phosphate -> CMP + proton + Phosphatidylglycerophosphate (12-methyltridecanoyl, iso-C14)  (cytosol)
   Genes: g.207086.CDS.855

91. isotetradecanoyl-CDPdiacylglycerol-serine O-phosphatidyltransferase (PSSAI14)
   CDP-1,2-diisotetradecanoylglycerol (12-methyl-tridecanoyl, iso-C14) + L-serine -> CMP + proton + Phosphatidylserine (12-methyl-tridecanoyl, iso-C14)  (cytosol)
   Genes: g.207086.CDS.291

92. isotetradecanoyl-phosphatidylserine decarboxylase (PSDI14)
   proton + Phosphatidylserine (12-methyl-tridecanoyl, iso-C14) -> carbon dioxide + Phosphatidylethanolamine (12-methyl-tridecanoyl, iso-C14)  (cytosol)
   Genes: g.207086.CDS.2797

93. isopentadecanoyl-glycerol-3-phosphate O-acyltransferase (G3PATI15)
   Glycerol 3-phosphate + proton + fa3coa,Iso-C15:0 CoA Isopentadecanoyl-CoA -> 1-isopentadecanoyl-sn-glycerol 3-phosphate (13-methyl-tetradecanoyl, iso-C15) + Coenzyme A  (cytosol)
   Genes: g.207086.CDS.109 and unknown gene

94. isopentadecanoyl-1-acylglycerol-3-phosphate O-acyltransferase (ACOAAGPATI15)
   1-isopentadecanoyl-sn-glycerol 3-phosphate (13-methyl-tetradecanoyl, iso-C15) + fa3coa,Iso-C15:0 CoA Isopentadecanoyl-CoA -> Coenzyme A + proton + 1,2-diisopentadecanoyl-sn-glycerol 3-phosphate (13-methyl-tetradecanoyl, iso-C15)  (cytosol)
   Genes: g.207086.CDS.140 or g.207086.CDS.2100

95. isopentadecanoyl-phosphatidate cytidylyltransferase (DASYNI15)
   CTP + proton + 1,2-diisopentadecanoyl-sn-glycerol 3-phosphate (13-methyl-tetradecanoyl, iso-C15) -> CDP-1,2-diisopentadecanoylglycerol (13-methyl-tetradecanoyl, iso-C15) + Diphosphate  (cytosol)
   Genes: g.207086.CDS.631

96. isopentadecanoyl-CDPdiacylglycerolsn-glycerol-3-phosphate 3-phosphatidyltransferase (PGSAI15)
   CDP-1,2-diisopentadecanoylglycerol (13-methyl-tetradecanoyl, iso-C15) + Glycerol 3-phosphate -> CMP + proton + Phosphatidylglycerophosphate (13-methyltetradecanoyl, iso-C15)  (cytosol)
   Genes: g.207086.CDS.855

97. isopentadecanoyl-CDPdiacylglycerol-serine O-phosphatidyltransferase (PSSAI15)
   CDP-1,2-diisopentadecanoylglycerol (13-methyl-tetradecanoyl, iso-C15) + L-serine -> CMP + proton + Phosphatidylserine (13-methyl-tetradecanoyl, iso-C15)  (cytosol)
   Genes: g.207086.CDS.291

98. isopentadecanoyl-phosphatidylserine decarboxylase (PSDI15)
   proton + Phosphatidylserine (13-methyl-tetradecanoyl, iso-C15) -> carbon dioxide + Phosphatidylethanolamine (13-methyl-tetradecanoyl, iso-C15)  (cytosol)
   Genes: g.207086.CDS.2797

99. isohexadecanoyl-glycerol-3-phosphate O-acyltransferase (G3PATI16)
   Glycerol 3-phosphate + proton + fa6coa,Iso-C16:0 CoA Isohexadecanoyl-CoA -> 1-isohexadecanoyl-sn-glycerol 3-phosphate (14-methyl-pentadecanoyl, iso-C16) + Coenzyme A  (cytosol)
   Genes: unknown gene and g.207086.CDS.109

100. isohexadecanoyl-1-acylglycerol-3-phosphate O-acyltransferase (ACOAAGPATI16)
   1-isohexadecanoyl-sn-glycerol 3-phosphate (14-methyl-pentadecanoyl, iso-C16) + fa6coa,Iso-C16:0 CoA Isohexadecanoyl-CoA -> Coenzyme A + proton + 1,2-diisohexadecanoyl-sn-glycerol 3-phosphate (14-methyl-pentadecanoyl, iso-C16)  (cytosol)
   Genes: g.207086.CDS.140 or g.207086.CDS.2100

101. isohexadecanoyl-phosphatidate cytidylyltransferase (DASYNI16)
   CTP + proton + 1,2-diisohexadecanoyl-sn-glycerol 3-phosphate (14-methyl-pentadecanoyl, iso-C16) -> CDP-1,2-diisohexadecanoylglycerol (14-methyl-pentadecanoyl, iso-C16) + Diphosphate  (cytosol)
   Genes: g.207086.CDS.631

102. isohexadecanoyl-CDPdiacylglycerolsn-glycerol-3-phosphate 3-phosphatidyltransferase (PGSAI16)
   CDP-1,2-diisohexadecanoylglycerol (14-methyl-pentadecanoyl, iso-C16) + Glycerol 3-phosphate -> CMP + proton + Phosphatidylglycerophosphate (14-methylpentadecanoyl, iso-C16)  (cytosol)
   Genes: g.207086.CDS.855

103. isohexadecanoyl-CDPdiacylglycerol-serine O-phosphatidyltransferase (PSSAI16)
   CDP-1,2-diisohexadecanoylglycerol (14-methyl-pentadecanoyl, iso-C16) + L-serine -> CMP + proton + Phosphatidylserine (14-methyl-pentadecanoyl, iso-C16)  (cytosol)
   Genes: g.207086.CDS.291

104. isohexadecanoyl-phosphatidylserine decarboxylase (PSDI16)
   proton + Phosphatidylserine (14-methyl-pentadecanoyl, iso-C16) -> carbon dioxide + Phosphatidylethanolamine (14-methyl-pentadecanoyl, iso-C16)  (cytosol)
   Genes: g.207086.CDS.2797

105. isoheptadecanoyl-glycerol-3-phosphate O-acyltransferase (G3PATI17)
   Glycerol 3-phosphate + fa11coa, Iso-C17:0 CoA Isoheptadecanoyl-CoA -> 1-isoheptadecanoyl-sn-glycerol 3-phosphate (15-methyl-hexadecanoyl, iso-C17) + Coenzyme A  (cytosol)
   Genes: unknown gene and g.207086.CDS.109

106. isoheptadecanoyl-1-acylglycerol-3-phosphate O-acyltransferase (ACOAAGPATI17)
   1-isoheptadecanoyl-sn-glycerol 3-phosphate (15-methyl-hexadecanoyl, iso-C17) + fa11coa, Iso-C17:0 CoA Isoheptadecanoyl-CoA -> Coenzyme A + 1,2-diisoheptadecanoyl-sn-glycerol 3-phosphate (15-methyl-hexadecanoyl, iso-C17)  (cytosol)
   Genes: g.207086.CDS.2100 or g.207086.CDS.140

107. isoheptadecanoyl-phosphatidate cytidylyltransferase (DASYNI17)
   CTP + proton + 1,2-diisoheptadecanoyl-sn-glycerol 3-phosphate (15-methyl-hexadecanoyl, iso-C17) -> CDP-1,2-diisoheptadecanoylglycerol (15-methyl-hexadecanoyl, iso-C17) + Diphosphate  (cytosol)
   Genes: g.207086.CDS.631

108. isoheptadecanoyl-CDPdiacylglycerolsn-glycerol-3-phosphate 3-phosphatidyltransferase (PGSAI17)
   CDP-1,2-diisoheptadecanoylglycerol (15-methyl-hexadecanoyl, iso-C17) + Glycerol 3-phosphate -> CMP + proton + Phosphatidylglycerophosphate (15-methyl-hexadecanoyl, iso-C17)  (cytosol)
   Genes: g.207086.CDS.855

109. isoheptadecanoyl-Phosphatidylglycerophosphate phosphohydrolase (PGPPI17)
   Water + Phosphatidylglycerophosphate (15-methyl-hexadecanoyl, iso-C17) -> Phosphatidylglycerol (15-methyl-hexadecanoyl, iso-C17) + hydrogenphosphate  (cytosol)
   Genes: unknown gene

110. isoheptadecanoyl-CDPdiacylglycerol-serine O-phosphatidyltransferase (PSSAI17)
   CDP-1,2-diisoheptadecanoylglycerol (15-methyl-hexadecanoyl, iso-C17) + L-serine -> CMP + proton + Phosphatidylserine (15-methyl-hexadecanoyl, iso-C17)  (cytosol)
   Genes: g.207086.CDS.291

111. isoheptadecanoyl-phosphatidylserine decarboxylase (PSDI17)
   proton + Phosphatidylserine (15-methyl-hexadecanoyl, iso-C17) -> carbon dioxide + Phosphatidylethanolamine (15-methyl-hexadecanoyl, iso-C17)  (cytosol)
   Genes: g.207086.CDS.2797

112. isoheptadecanoyl-phosphatidic acid phosphatase (PAI17P)
   Water + 1,2-diisoheptadecanoyl-sn-glycerol 3-phosphate (15-methyl-hexadecanoyl, iso-C17) -> 1,2-Diisoheptadecanoyl-sn-glycerol + hydrogenphosphate  (cytosol)

113. isoheptadecanoyl-Diacylglycerol kinase (IHDGK)
   1,2-Diisoheptadecanoyl-sn-glycerol + ATP -> ADP + proton + 1,2-diisoheptadecanoyl-sn-glycerol 3-phosphate (15-methyl-hexadecanoyl, iso-C17)  (cytosol)
   Genes: g.207086.CDS.636

114. glycerol-3-phosphate cytidylyltransferase (G3PCT), EC 2.7.7.39
   CTP + Glycerol 3-phosphate + proton -> CDPglycerol + Diphosphate  (cytosol)
   Genes: unknown gene

115. Glycerol-3-Phosphate Dehydrogenase (NAD) (G3PD1), EC 1.1.1.8, 1.1.1.94
   Glycerol 3-phosphate + Nicotinamide adenine dinucleotide <-> Dihydroxyacetone phosphate + proton + Nicotinamide adenine dinucleotide - reduced  (cytosol)
   Genes: (g.207086.CDS.1755 or g.207086.CDS.391 or g.207086.CDS.286) or (g.207086.CDS.391 or g.207086.CDS.286 or g.207086.CDS.1755)

116. Alkaline Phosphatase (ALKP), EC 3.1.3, 3.1.3.1, 3.1.3.2
   Dihydroxyacetone phosphate + Water -> glycerone + hydrogenphosphate  (cytosol)
   Genes: g.207086.CDS.938

117. glycerol-3-phosphate dehydrogenase (NADP) (G3PD2), EC 1.1.1.94
   Glycerol 3-phosphate + Nicotinamide adenine dinucleotide phosphate <-> Dihydroxyacetone phosphate + proton + Nicotinamide adenine dinucleotide phosphate - reduced  (cytosol)
   Genes: (g.207086.CDS.1755 or g.207086.CDS.286 or g.207086.CDS.391) or (g.207086.CDS.391 or g.207086.CDS.286 or g.207086.CDS.1755)

118. glycerol 3 phosphate dehydrogenase FAD irreversible (G3PD8i)
   Flavin adenine dinucleotide oxidized + Glycerol 3-phosphate -> Dihydroxyacetone phosphate + Flavin adenine dinucleotide reduced  (cytosol)
   Genes: g.207086.CDS.2803 or g.207086.CDS.861 or g.207086.CDS.540 or g.207086.CDS.451

119. Phosphatidylserine syntase (n-C18:0) (PSSA180), EC 2.7.8.8
   CDP-1,2-dioctadecanoylglycerol + L-serine -> CMP + proton + phosphatidylserine (dioctadecanoyl, n-C18:0)  (cytosol)
   Genes: g.207086.CDS.291

120. Phosphatidylserine decarboxylase (n-C18:0) (PSD180), EC 4.1.1.65
   proton + phosphatidylserine (dioctadecanoyl, n-C18:0) -> carbon dioxide + phosphatidylethanolamine (dioctadecanoyl, n-C18:0)  (cytosol)
   Genes: g.207086.CDS.2797

121. anteisopentadecanoyl-UDP-glucosyltransferase (monoglucosyl) (AIPDUDPMG)
   1,2-Dianteisopentadecanoyl-sn-glycerol + UDPglucose <-> proton + Monoglucosyl-1,2 dianteisopentadecanoylglycerol + UDP  (cytosol)
   Genes: g.207086.CDS.597

122. anteisopentadecanoyl-UDP-glucosyltransferase (diglucosyl) (AIPDUDPG)
   Monoglucosyl-1,2 dianteisopentadecanoylglycerol + UDPglucose <-> Diglucosyl-1,2 dianteisopentadecanoylglycerol + proton + UDP  (cytosol)
   Genes: g.207086.CDS.597

123. apolipoprotein N acyl transferase (APAT)
   Acetyl-CoA + Water + 2,3,4,5-Tetrahydrodipicolinate <-> N Acetyl L 2 amino 6 oxopimelate + Coenzyme A  (cytosol)
   Genes: g.207086.CDS.877

124. diacylglycerol kinase (n-C12:0) (DAGK120)
   1,2-Diacyl-sn-glycerol (didodecanoyl, n-C12:0) + ATP -> ADP + proton + 1,2-didodecanoyl-sn-glycerol 3-phosphate  (cytosol)
   Genes: g.207086.CDS.636

125. diacylglycerol kinase (n-C14:0) (DAGK140)
   1,2-Diacyl-sn-glycerol (ditetradecanoyl, n-C14:0) + ATP -> ADP + proton + 1,2-ditetradecanoyl-sn-glycerol 3-phosphate  (cytosol)
   Genes: g.207086.CDS.636

126. diacylglycerol kinase (n-C14:1) (DAGK141)
   1,2-Diacyl-sn-glycerol (ditetradec-7-enoyl, n-C14:1) + ATP -> ADP + proton + 1,2-ditetradec-7-enoyl-sn-glycerol 3-phosphate  (cytosol)
   Genes: g.207086.CDS.636

127. diacylglycerol kinase (n-C16:0) (DAGK160), EC 2.7.1.107
   1,2-Diacyl-sn-glycerol (dihexadecanoyl, n-C16:0) + ATP -> ADP + proton + 1,2-dihexadecanoyl-sn-glycerol 3-phosphate  (cytosol)
   Genes: g.207086.CDS.636

128. diacylglycerol kinase (n-C16:1) (DAGK161)
   1,2-Diacyl-sn-glycerol (dihexadec-9-enoyl, n-C16:1) + ATP -> ADP + proton + 1,2-dihexadec-9-enoyl-sn-glycerol 3-phosphate  (cytosol)
   Genes: g.207086.CDS.636

129. diacylglycerol kinase (n-C18:1) (DAGK181)
   1,2-Diacyl-sn-glycerol (dioctadec-11-enoyl, n-C18:1) + ATP -> ADP + proton + 1,2-dioctadec-11-enoyl-sn-glycerol 3-phosphate  (cytosol)
   Genes: g.207086.CDS.636

130. Glycerophosphodiester Phosphodiesterase (Glycerophosphocholine) (GPDDA1), EC 3.1.4.2, 3.1.4.46
   sn-Glycero-3-phosphocholine + Water -> Choline + Glycerol 3-phosphate + proton  (cytosol)
   Genes: g.207086.CDS.721 or g.207086.CDS.2783

131. Glycerophosphodiester phosphodiesterase (Glycerophosphoethanolamine) (GPDDA2), EC 3.1.4.2, 3.1.4.46
   sn-Glycero-3-phosphoethanolamine + Water -> Ethanolamine + Glycerol 3-phosphate + proton  (cytosol)
   Genes: g.207086.CDS.2783 or g.207086.CDS.721

132. Glycerophosphodiester phosphodiesterase (Glycerophosphoglycerol) (GPDDA4), EC 3.1.4.46
   Glycerophosphoglycerol + Water -> Glycerol 3-phosphate + Glycerol + proton  (cytosol)
   Genes: g.207086.CDS.2783 or g.207086.CDS.721

133. anteisopentadecanoyl-Diacylglycerol kinase (IAPDGK)
   1,2-Dianteisopentadecanoyl-sn-glycerol + ATP -> ADP + proton + 1,2-dianteisopentadecanoyl-sn-glycerol 3-phosphate (12-methyl-tetradecanoyl, anteiso-C15)  (cytosol)
   Genes: g.207086.CDS.636

134. isohexadecanoyl-Diacylglycerol kinase (IHXDGK)
   1,2-Diisohexadecanoyl-sn-glycerol + ATP -> ADP + proton + 1,2-diisohexadecanoyl-sn-glycerol 3-phosphate (14-methyl-pentadecanoyl, iso-C16)  (cytosol)
   Genes: g.207086.CDS.636

135. isopentadecanoyl-Diacylglycerol kinase (IPDGK)
   1,2-Diisopentadecanoyl-sn-glycerol + ATP -> ADP + proton + 1,2-diisopentadecanoyl-sn-glycerol 3-phosphate (13-methyl-tetradecanoyl, iso-C15)  (cytosol)
   Genes: g.207086.CDS.636

136. isotetradecanoyl-Diacylglycerol kinase (ITDGK)
   1,2-Diisotetradecanoyl-sn-glycerol + ATP -> ADP + proton + 1,2-diisotetradecanoyl-sn-glycerol 3-phosphate (12-methyl-tridecanoyl, iso-C14)  (cytosol)
   Genes: g.207086.CDS.636

137. Phosphoethanolamine Cytidyltransferase (PETHCT), EC 2.7.7.14
   CTP + O-phosphonatoethanaminium(1-) + proton -> CDP-ethanolamine(1-) + Diphosphate  (cytosol)
   Genes: g.207086.CDS.238